One subsystem of 290052.5 (emmamglass/ProbioticsAndWomensHealth), a genome-scale metabolic model of Acetivibrio ethanolgignens: 29 reactions and 38 genes.
The model file names no subsystems; reactions are grouped by the subsystem or pathway that their identifiers have in BiGG, VMH, KEGG or MetaCyc, so a group may be only a fragment of its pathway.
The model names genes by KEGG entries, such as blau:DQQ01_13650. These are probably homologs, not this organism's own genes.

1. Phosphoglucomutase, EC 5.4.2.2, 5.4.2.5
   Glucose-1-phosphate <=> D-glucose-6-phosphate  (cytosol)
   Genes: blau:DQQ01_13650 or salx:SALLE_v1c03860 or bhan:CGC63_02640

2. Glucose-6-Phosphate Isomerase, EC 5.1.3.15, 5.3.1.9
   D-glucose-6-phosphate <=> beta-D-Glucose 6-phosphate  (cytosol)
   Genes: hsd:SD1D_2355

3. Glucokinase, EC 2.7.1.1, 2.7.1.2
   beta-D-Glucose + ATP <=> ADP + H+ + beta-D-Glucose 6-phosphate  (cytosol)
   Genes: bce:BC0441 or anr:Ana3638_07970 or myl:C3E77_01360

4. Salicin 6-phosphate glucohydrolase, EC 3.2.1.86
   Salicin-6P + H2O <=> Saligenin + beta-D-Glucose 6-phosphate  (cytosol)
   Genes: pxv:FXF36_08090 or cbe:Cbei_4805

5. Arbutin 6-phosphate glucohydrolase, EC 3.2.1.86
   Arbutin-6P + H2O <=> Quinol + beta-D-Glucose 6-phosphate  (cytosol)
   Genes: pxv:FXF36_08090 or cbe:Cbei_4805

6. Glucose-6-Phosphate Isomerase, EC 5.3.1.9
   beta-D-Glucose 6-phosphate <=> D-fructose-6-phosphate  (cytosol)
   Genes: hsd:SD1D_2355

7. Protein-N(pai)-phosphohistidine:sugar N(pai)-phosphotransferase, EC 2.7.1.69
   Salicin + Protein N-pros-phosphohistidine <=> Salicin-6P + Protein histidine  (cytosol)
   Genes: phx:KGNDJEFE_00644

8. Protein-N(pai)-phosphohistidine:sugar N(pai)-phosphotransferase, EC 2.7.1.69
   Protein N-pros-phosphohistidine + ALPHA-D-GLUCOSE <=> Protein histidine + 6-O-phosphonato-alpha-D-glucopyranose  (cytosol)
   Genes: csb:CLSA_c10070 or phx:KGNDJEFE_00644 or fpr:FP2_17520

9. Protein-N(pai)-phosphohistidine:sugar N(pai)-phosphotransferase, EC 2.7.1.69
   Ursin + Protein N-pros-phosphohistidine <=> Arbutin-6P + Protein histidine  (cytosol)
   Genes: phx:KGNDJEFE_00644

10. ATP:alpha-D-glucose 6-phosphotransferase, EC 2.7.1.1, 2.7.1.2
   ALPHA-D-GLUCOSE + ATP <=> 6-O-phosphonato-alpha-D-glucopyranose + ADP + H+  (cytosol)
   Genes: bce:BC0441 or anr:Ana3638_07970 or myl:C3E77_01360

11. RXN-6182, EC 5.3.1.9
   6-O-phosphonato-alpha-D-glucopyranose <=> 6-O-phosphonato-beta-D-fructofuranose  (cytosol)
   Genes: hsd:SD1D_2355

12. 6-phosphofructokinase, EC 2.7.1.11
   ATP + 6-O-phosphonato-beta-D-fructofuranose <=> 1,6-di-O-phosphonato-beta-D-fructofuranose + ADP + H+  (cytosol)
   Genes: cpy:Cphy_0336

13. D-fructose 1,6-diphosphatase, EC 3.1.3.11
   H2O + 1,6-di-O-phosphonato-beta-D-fructofuranose <=> Phosphate + 6-O-phosphonato-beta-D-fructofuranose  (cytosol)
   Genes: csh:Closa_0685

14. 1,6-Diphosphofructose aldolase, EC 4.1.2.13
   1,6-di-O-phosphonato-beta-D-fructofuranose <=> Glycerone-phosphate + Glyceraldehyde3-phosphate  (cytosol)
   Genes: ruj:E5Z56_04930

15. Triosephosphate Isomerase, EC 5.3.1.1
   Glyceraldehyde3-phosphate <=> Glycerone-phosphate  (cytosol)
   Genes: cbol:CGC65_10415

16. 3-phosphoglyceraldehyde dehydrogenase, EC 1.2.1.12, 1.2.1.59
   Glyceraldehyde3-phosphate + NAD + Phosphate <=> 1,3-Bisphospho-D-glycerate + NADH + H+  (cytosol)
   Genes: cso:CLS_28890

17. 3-PGK, EC 2.7.2.3
   3-Phosphoglycerate + ATP <=> ADP + 1,3-Bisphospho-D-glycerate  (cytosol)
   Genes: acac:EYQ97_10675 or dsd:GD606_04755

18. ATP:oxaloacetate carboxy-lyase (transphosphorylating), EC 4.1.1.49
   ATP + Oxaloacetate <=> ADP + CO2 + Phosphoenolpyruvate  (cytosol)
   Genes: bhan:CGC63_06330

19. 14-3-2-protein, EC 4.2.1.11
   2-Phospho-D-glycerate <=> H2O + Phosphoenolpyruvate  (cytosol)
   Genes: pfla:Pflav_081640

20. ATP:pyruvate 2-O-phosphotransferase, EC 2.7.1.40
   ADP + Phosphoenolpyruvate + H+ <=> ATP + Pyruvate  (cytosol)
   Genes: acel:acsn021_23200

21. pyruvate dehydrogenase E1 component alpha subunit, EC 1.2.4.1, 2.2.1.6, 4.1.1.1
   Pyruvate + TPP + H+ => CO2 + 2-Hydroxyethyl-ThPP  (cytosol)
   Genes: anr:Ana3638_20060 or csci:HDCHBGLK_02849 or tar:TALC_00097

22. pyruvate synthase, EC 1.2.7.-, 1.2.7.1
   CoA + Pyruvate + 2 Oxidizedferredoxin <=> CO2 + Acetyl-CoA + H+ + 2 Reducedferredoxin  (cytosol)
   Genes: anr:Ana3638_02025

23. ALCOHOL-DEHYDROG-RXN, EC 1.1.1.1, 1.1.1.71
   Ethanol + NAD <=> NADH + H+ + Acetaldehyde  (cytosol)
   Genes: sbu:SpiBuddy_2716 or anr:Ana3638_05515

24. Aldehyde Dehydrogenase, Putative (Aldh), EC 1.2.1.3, 1.2.1.5
   H2O + NAD + Acetaldehyde <=> NADH + Acetate + 2 H+  (cytosol)
   Genes: cct:CC1_31970

25. Acetyl-Coa Synthetase, EC 6.2.1.1
   ATP + CoA + Acetate => PPi + AMP + Acetyl-CoA + H+  (cytosol)
   Genes: rch:RUM_09930

26. Ethanol:Cytochrome C Oxidoreductase, EC 1.1.2.8
   Pyrroloquinoline-quinone + Ethanol => Acetaldehyde + PQQH2  (cytosol)
   Genes: rcp:RCAP_rcc01657

27. Aldose 1-epimerase, EC 5.1.3.3
   D-Glucose <=> beta-D-Glucose  (cytosol)
   Genes: acel:acsn021_10700

28. 2-Phospho-D-glycerate 2,3-phosphomutase, EC 5.4.2.1, 5.4.2.11, 5.4.2.12
   3-Phosphoglycerate <=> 2-Phospho-D-glycerate  (cytosol)
   Genes: anr:Ana3638_19760 or fva:FV113G1_31150 or acel:acsn021_41930 or bhu:bhn_I1776 or rix:RO1_16940

29. Alpha-D-Glucose-1-Phosphate Phosphohydrolase, EC 3.1.3.10
   H2O + Glucose-1-phosphate => Phosphate + ALPHA-D-GLUCOSE  (cytosol)
   Genes: hpk:Hprae_0488

Subsystem: Glycolysis / Gluconeogenesis